A KEGG organism pathway
Organism: Chlamydia trachomatis L2c (Prokaryotes > Bacteria > Chlamydiota > Chlamydia)
Genes are placed on KEGG's reference pathway by orthology. The organism may not use every step.

Genes:
rpoB (CTL2C_921): DNA-directed RNA polymerase, beta subunit [K03043; EC 2.7.7.6]
rpoC (CTL2C_249): DNA-directed RNA polymerase, beta' subunit [K03046; EC 2.7.7.6]
rpoA (CTL2C_282): DNA-directed RNA polymerase, alpha subunit [K03040; EC 2.7.7.6]

This pathway is RNA polymerase - Chlamydia trachomatis L2c.
KEGG pathway cto03020
Class: Genetic Information Processing > Transcription
